Tetrahydrobiopterin metabolism in Escherichia coli KTE47
Subsystem of AGORA2 Escherichia coli KTE47, a genome-scale metabolic model of Escherichia coli KTE47, version 2.01. It holds 3 reactions and 2 genes.

1. 6, 7-Dihydropteridine Reductase (DHPR), EC 1.5.1.34
   6,7-dihydrobiopterin + H+ + NADH → NAD+ + 5,6,7,8-tetrahydrobiopterin  (cytosol)
   Genes: A1S3_RS18075

2. GTP Cyclohydrolase I (GTPCI), EC 3.5.4.16
   GTP + H2O → 7,8-dihydroneopterin 3-triphosphate(4-) + Formate + H+  (cytosol)
   Genes: 1182654.3.2711_1.peg

3. NADPH:6, 7-Dihydropteridine Oxidoreductase Ec:1.5.1.34 (r0398)
   6,7-dihydrobiopterin + H+ + NADPH → NADP+ + 5,6,7,8-tetrahydrobiopterin  (cytosol)
   Genes: A1S3_RS18075

Genes: A1S3_RS18075, 1182654.3.2711_1.peg